Path2Models BMID000000141677: Chloroalkane and chloroalkene degradation
Organism: Azotobacter vinelandii (strain DJ / ATCC BAA-1303)
9 reactions and 22 genes.
The model assigns no subsystems; reactions are grouped by the KEGG pathway of their KEGG reaction, so a group may be only a fragment of its pathway. Arrows are two-way because the pipeline did not curate directions.

1. Chloroacetic acid halidohydrolase, EC 3.8.1.10, 3.8.1.2, 3.8.1.3, 3.8.1.9
   H(+) + glycolate + Cl(-) <-> chloroacetate + H2O  (intracellular)
   Genes: Avin_09470

2. Chloroacetaldehyde:NAD+ oxidoreductase, EC 1.2.1.-, 1.2.1.3
   2 H(+) + NADH(2-) + chloroacetate <-> chloroacetaldehyde + H2O + NAD(+)  (intracellular)
   Genes: Avin_08000 or MetaCyc_GJ0M_873_MONOMER or MetaCyc_GJ0M_1513_MONOMER or MetaCyc_GJ0M_3061_MONOMER or MetaCyc_GJ0M_4211_MONOMER

3. trans-3-Chloro-2-propene-1-ol:NAD+ oxidoreductase, EC 1.1.1.1
   H(+) + NADH(2-) + trans-3-Chloroallyl aldehyde <-> 3-chloroprop-2-en-1-ol + NAD(+)  (intracellular)
   Genes: Avin_00880 or Avin_07960 or Avin_07980 or Avin_38750

4. cis-3-chloro-2-propene-1-ol:NAD+ oxidoreductase, EC 1.1.1.1
   H(+) + NADH(2-) + cis-3-Chloroallyl aldehyde <-> cis-3-chloroprop-2-en-1-ol + NAD(+)  (intracellular)
   Genes: Avin_00880 or Avin_07960 or Avin_07980 or Avin_38750

5. toluene dioxygenase, EC 1.14.12.11
   4 H(+) + 3 Cl(-) + glyoxylate + NAD(+) <-> H(+) + NADH(2-) + trichloroethene + H2O + dioxygen  (intracellular)
   Genes: Avin_42200

6. toluene dioxygenase, EC 1.14.12.11
   5 H(+) + 2 formate + 3 Cl(-) + NAD(+) <-> H(+) + NADH(2-) + trichloroethene + 2 H2O + dioxygen  (intracellular)
   Genes: Avin_42200

7. reduced ferredoxin:acetylene oxidoreductase (ATP-hydrolysing), EC 1.18.6.1
   2 H(+) + reduced ferredoxin + H2O + ATP + acetylene <-> oxidized ferredoxin + ADP + phosphate + ethene  (intracellular)
   Genes: Avin_01380 or Avin_01390 or Avin_01400 or Avin_01670 or Avin_02590 or Avin_02610 or Avin_02660 or Avin_48970 or Avin_48980 or Avin_48990 or Avin_49000

8. R05237, EC 1.2.1.3
   H2O + trans-3-Chloroallyl aldehyde <-> 2 H(+) + 3-chloroacrylate  (intracellular)
   Genes: Avin_08000

9. R05238, EC 1.2.1.3
   H2O + cis-3-Chloroallyl aldehyde <-> 2 H(+) + cis-3-Chloroacrylic acid  (intracellular)
   Genes: Avin_08000